Transport in Lactobacillus acetotolerans
Subsystem of Lactobacillus acetotolerans strain UBA4829 (Tjmoutinho/Lactobacillus), a genome-scale metabolic model of Lactobacillus acetotolerans. It holds 99 reactions and 44 genes.
The model file names no subsystems; reactions are grouped by the subsystem or pathway that their identifiers have in BiGG, VMH, KEGG or MetaCyc, so a group may be only a fragment of its pathway.

1. L-methionine R-oxide transport via ABC system
   H2O [cytosol] + ATP [cytosol] + L-methionine R-oxide [extracellular] -> ADP [cytosol] + Phosphate [cytosol] + H+ [cytosol] + L-methionine R-oxide [cytosol]
   Genes: 1600_._19_._peg_._406 and 1600_._19_._peg_._408

2. Lead (Pb+2) ABC transporter
   H2O [cytosol] + ATP [cytosol] + Pb [cytosol] -> ADP [cytosol] + Phosphate [cytosol] + H+ [cytosol] + Pb [extracellular]
   Genes: 1600_._19_._peg_._670 or 1600_._19_._peg_._971 or 1600_._19_._peg_._973

3. glycine transport in/out via proton symport, EC 2.A.3.1.-
   Glycine [extracellular] + H+ [extracellular] <-> Glycine [cytosol] + H+ [cytosol]
   Genes: 1600_._19_._peg_._815

4. oligopeptide-transporting ATPase, EC 3.6.3.23, 3.A.1.5.-
   H2O [cytosol] + ATP [cytosol] + L-alanylglycine [extracellular] -> ADP [cytosol] + Phosphate [cytosol] + H+ [cytosol] + L-alanylglycine [cytosol]
   Genes: 1600_._19_._peg_._1053 or 1600_._19_._peg_._1051 or 1600_._19_._peg_._1054 or (1600_._19_._peg_._1048 or 1600_._19_._peg_._1050)

5. Dipeptide transport via ABC system (ala-thr), EC 3.A.1.5.-
   H2O [cytosol] + ATP [cytosol] + ala-L-Thr-L [extracellular] -> ADP [cytosol] + Phosphate [cytosol] + H+ [cytosol] + ala-L-Thr-L [cytosol]
   Genes: 1600_._19_._peg_._1053 or 1600_._19_._peg_._1051 or 1600_._19_._peg_._1054 or (1600_._19_._peg_._1048 or 1600_._19_._peg_._1050)

6. Dipeptide transport via ABC system (ala-glu), EC 3.A.1.5.-
   H2O [cytosol] + ATP [cytosol] + ala-L-glu-L [extracellular] -> ADP [cytosol] + Phosphate [cytosol] + H+ [cytosol] + ala-L-glu-L [cytosol]
   Genes: 1600_._19_._peg_._1053 or 1600_._19_._peg_._1051 or 1600_._19_._peg_._1054 or (1600_._19_._peg_._1048 or 1600_._19_._peg_._1050)

7. salicin transport via PEP:Pyr PTS
   Phosphoenolpyruvate [cytosol] + Salicin [extracellular] <-> Pyruvate [cytosol] + Salicin-6P [cytosol]
   Genes: 1600_._19_._peg_._882

8. D-glucosamine transport via PEP:Pyr PTS
   Phosphoenolpyruvate [cytosol] + GLUM [extracellular] <-> Pyruvate [cytosol] + D-Glucosamine phosphate [cytosol]
   Genes: 1600_._19_._peg_._882

9. D-fructose transport via PEP:Pyr PTS
   Phosphoenolpyruvate [cytosol] + D-Fructose [extracellular] <-> Pyruvate [cytosol] + D-fructose-1-phosphate [cytosol]
   Genes: 1600_._19_._peg_._371 and 1600_._19_._peg_._371 and 1600_._19_._peg_._371 and 1600_._19_._peg_._882

10. mannitol transport via PEP:Pyr PTS
   Phosphoenolpyruvate [cytosol] + D-Mannitol [extracellular] <-> Pyruvate [cytosol] + D-mannitol-1-phosphate [cytosol]
   Genes: 1600_._19_._peg_._830 and 1600_._19_._peg_._830 and 1600_._19_._peg_._831 and 1600_._19_._peg_._882

11. maltose transport via PEP:Pyr PTS
   Phosphoenolpyruvate [cytosol] + Maltose [extracellular] <-> Pyruvate [cytosol] + maltose-6-phosphate [cytosol]
   Genes: 1600_._19_._peg_._882

12. sucrose transport via PEP:Pyr PTS
   Phosphoenolpyruvate [cytosol] + Sucrose [extracellular] <-> Pyruvate [cytosol] + 6-Phosphosucrose [cytosol]
   Genes: 1600_._19_._peg_._882

13. Galactitol transport via PEP:Pyr PTS
   Phosphoenolpyruvate [cytosol] + Dulcose [extracellular] <-> Pyruvate [cytosol] + Galactitol 1-phosphate [cytosol]
   Genes: 1600_._19_._peg_._882

14. N-Acetyl-D-glucosamine transport via PEP:Pyr PTS
   Phosphoenolpyruvate [cytosol] + N-Acetyl-D-glucosamine [extracellular] <-> Pyruvate [cytosol] + N-Acetyl-D-glucosamine 6-phosphate [cytosol]
   Genes: 1600_._19_._peg_._882

15. arbutin transport via PEP:Pyr PTS
   Phosphoenolpyruvate [cytosol] + Ursin [extracellular] <-> Pyruvate [cytosol] + Arbutin-6P [cytosol]
   Genes: 1600_._19_._peg_._882

16. D-sorbitol transport via PEP:Pyr PTS
   Phosphoenolpyruvate [cytosol] + Sorbitol [extracellular] <-> Pyruvate [cytosol] + Sorbitol 6-phosphate [cytosol]
   Genes: 1600_._19_._peg_._882

17. D-mannose transport via PEP:Pyr PTS
   Phosphoenolpyruvate [cytosol] + D-Mannose [extracellular] <-> Pyruvate [cytosol] + D-mannose-6-phosphate [cytosol]
   Genes: 1600_._19_._peg_._817 or (1600_._19_._peg_._818 and 1600_._19_._peg_._882)

18. D-glucose transport via PEP:Pyr PTS
   D-Glucose [extracellular] + Phosphoenolpyruvate [cytosol] <-> Pyruvate [cytosol] + D-glucose-6-phosphate [cytosol]
   Genes: 1600_._19_._peg_._882

19. trehalose transport via PEP:Pyr PTS
   Phosphoenolpyruvate [cytosol] + TRHL [extracellular] <-> Pyruvate [cytosol] + Trehalose 6-phosphate [cytosol]
   Genes: 1600_._19_._peg_._1219 and 1600_._19_._peg_._1219 and 1600_._19_._peg_._882

20. cellobiose transport via PEP:Pyr PTS
   Phosphoenolpyruvate [cytosol] + CELB [extracellular] <-> Pyruvate [cytosol] + cellobiose 6-phoshate [cytosol]
   Genes: 1600_._19_._peg_._1381 or 1600_._19_._peg_._566 or 1600_._19_._peg_._774

21. Cadmium-translocating P-type ATPase, EC 3.6.3.3, 3.6.3.46, 3.A.3.-.-
   H2O [cytosol] + ATP [cytosol] + Cd2+ [cytosol] -> ADP [cytosol] + Phosphate [cytosol] + H+ [cytosol] + Cd2+ [extracellular]
   Genes: 1600_._19_._peg_._670 or 1600_._19_._peg_._971 or 1600_._19_._peg_._973

22. ATP phosphohydrolase (glycerol-3-phosphate-importing), EC 3.6.3.20, 7.6.2.j
   H2O [cytosol] + ATP [cytosol] + Glycerol-3-phosphate [extracellular] -> ADP [cytosol] + Phosphate [cytosol] + H+ [cytosol] + Glycerol-3-phosphate [cytosol]
   Genes: 1600_._19_._peg_._1243 or 1600_._19_._peg_._1241

23. H2Ot5
   H2O [cytosol] -> H2O [extracellular]

24. oligopeptide-transporting ATPase, EC 3.6.3.23, 3.A.1.5.-
   H2O [cytosol] + ATP [cytosol] + Cys-Gly [extracellular] -> ADP [cytosol] + Phosphate [cytosol] + H+ [cytosol] + Cys-Gly [cytosol]
   Genes: 1600_._19_._peg_._1053 or 1600_._19_._peg_._1051 or 1600_._19_._peg_._1054 or (1600_._19_._peg_._1048 or 1600_._19_._peg_._1050)

25. oligopeptide-transporting ATPase, EC 3.6.3.23, 3.A.1.5.-
   H2O [cytosol] + ATP [cytosol] + Gly-Met [extracellular] -> ADP [cytosol] + Phosphate [cytosol] + H+ [cytosol] + Gly-Met [cytosol]
   Genes: 1600_._19_._peg_._1053 or 1600_._19_._peg_._1051 or 1600_._19_._peg_._1054 or (1600_._19_._peg_._1048 or 1600_._19_._peg_._1050)

26. phosphate-transporting ATPase, EC 3.6.3.27, 3.A.1.7.-, 7.3.2.1
   H2O [cytosol] + ATP [cytosol] + Phosphate [extracellular] <-> ADP [cytosol] + 2 Phosphate [cytosol] + H+ [cytosol]
   Genes: (1600_._19_._peg_._146 or 1600_._19_._peg_._147) and 1600_._19_._peg_._148 and 1600_._19_._peg_._150

27. nonpolar-amino-acid-transporting ATPase, EC 3.6.3.22
   H2O [cytosol] + ATP [cytosol] + L-Methionine [extracellular] -> ADP [cytosol] + Phosphate [cytosol] + L-Methionine [cytosol] + H+ [cytosol]
   Genes: 1600_._19_._peg_._406 and 1600_._19_._peg_._408

28. Choline ABC transport
   H2O [cytosol] + ATP [cytosol] + Choline sulfate [extracellular] -> ADP [cytosol] + Phosphate [cytosol] + H+ [cytosol] + Choline sulfate [cytosol]
   Genes: 1600_._19_._peg_._1202

29. zinc transport via ABC system, EC 3.A.1.15.-, 7.2.2.s
   H2O [cytosol] + ATP [cytosol] + Zn2+ [extracellular] -> ADP [cytosol] + Phosphate [cytosol] + Zn2+ [cytosol] + H+ [cytosol]
   Genes: 1600_._19_._peg_._368

30. choline transport via ABC system
   H2O [cytosol] + ATP [cytosol] + Choline [extracellular] -> ADP [cytosol] + Phosphate [cytosol] + H+ [cytosol] + Choline [cytosol]
   Genes: 1600_._19_._peg_._1202

31. oligopeptide-transporting ATPase, EC 3.6.3.23, 3.A.1.5.-
   H2O [cytosol] + ATP [cytosol] + ala-L-asp-L [extracellular] -> ADP [cytosol] + Phosphate [cytosol] + H+ [cytosol] + ala-L-asp-L [cytosol]
   Genes: 1600_._19_._peg_._1053 or 1600_._19_._peg_._1051 or 1600_._19_._peg_._1054 or (1600_._19_._peg_._1048 or 1600_._19_._peg_._1050)

32. Gly-Phe ABC transporters, EC 3.A.1.5.-
   H2O [cytosol] + ATP [cytosol] + Gly-Phe [extracellular] -> ADP [cytosol] + Phosphate [cytosol] + H+ [cytosol] + Gly-Phe [cytosol]
   Genes: 1600_._19_._peg_._1053 or 1600_._19_._peg_._1051 or 1600_._19_._peg_._1054 or (1600_._19_._peg_._1048 or 1600_._19_._peg_._1050)

33. D-serine transport via proton symport, EC 2.A.3.1.-
   H+ [extracellular] + D-Serine [extracellular] <-> H+ [cytosol] + D-Serine [cytosol]
   Genes: 1600_._19_._peg_._815

34. 4-aminobutyrate/glutamate antiport
   L-Glutamate [extracellular] + GABA [cytosol] <-> L-Glutamate [cytosol] + GABA [extracellular]
   Genes: 1600_._19_._peg_._1228

35. SERt2, EC 2.A.42.-.-
   L-Serine [extracellular] + H+ [extracellular] <-> L-Serine [cytosol] + H+ [cytosol]
   Genes: 1600_._19_._peg_._815

36. D-methionine transport via ABC system, EC 7.4.2.j
   H2O [cytosol] + ATP [cytosol] + D-Methionine [extracellular] -> ADP [cytosol] + Phosphate [cytosol] + H+ [cytosol] + D-Methionine [cytosol]
   Genes: 1600_._19_._peg_._406 and 1600_._19_._peg_._408

37. Butyro-betaine ABC transport
   H2O [cytosol] + ATP [cytosol] + Butyro-betaine [extracellular] -> ADP [cytosol] + Phosphate [cytosol] + H+ [cytosol] + Butyro-betaine [cytosol]
   Genes: 1600_._19_._peg_._10 and 1600_._19_._peg_._10

38. Gly-Cys ABC transporters, EC 3.A.1.5.-
   H2O [cytosol] + ATP [cytosol] + Gly-Cys [extracellular] -> ADP [cytosol] + Phosphate [cytosol] + H+ [cytosol] + Gly-Cys [cytosol]
   Genes: 1600_._19_._peg_._1053 or 1600_._19_._peg_._1051 or 1600_._19_._peg_._1054 or (1600_._19_._peg_._1048 or 1600_._19_._peg_._1050)

39. Xanthine ion-coupled transport, EC 2.A.40.-.-
   H+ [extracellular] + XAN [extracellular] <-> H+ [cytosol] + XAN [cytosol]
   Genes: 1600_._19_._peg_._869

40. oligopeptide-transporting ATPase, EC 3.6.3.23, 3.A.1.5.-
   H2O [cytosol] + ATP [cytosol] + Gly-Gln [extracellular] -> ADP [cytosol] + Phosphate [cytosol] + H+ [cytosol] + Gly-Gln [cytosol]
   Genes: 1600_._19_._peg_._1053 or 1600_._19_._peg_._1051 or 1600_._19_._peg_._1054 or (1600_._19_._peg_._1048 or 1600_._19_._peg_._1050)

41. riboflavin transport in via proton symport
   H+ [extracellular] + Riboflavin [extracellular] <-> H+ [cytosol] + Riboflavin [cytosol]
   Genes: 1600_._19_._peg_._918

42. D-alanine transport via proton symport, EC 2.A.3.1.-
   H+ [extracellular] + D-Alanine [extracellular] <-> H+ [cytosol] + D-Alanine [cytosol]
   Genes: 1600_._19_._peg_._815 or 1600_._19_._peg_._815

43. Na+/malate symporter
   L-Malate [extracellular] + Na+ [extracellular] <-> L-Malate [cytosol] + Na+ [cytosol]
   Genes: 1600_._19_._peg_._969

44. Maltose permease MAL31, EC 2.A.56.-.-
   H+ [extracellular] + L-Malate [extracellular] <-> H+ [cytosol] + L-Malate [cytosol]
   Genes: 1600_._19_._peg_._969

45. Glycine betaine transport via ABC system, EC 3.A.1.12.-
   H2O [cytosol] + ATP [cytosol] + BET [extracellular] -> ADP [cytosol] + Phosphate [cytosol] + H+ [cytosol] + BET [cytosol]
   Genes: 1600_._19_._peg_._10 and 1600_._19_._peg_._10

46. Gly-Try ABC transporters, EC 3.A.1.5.-
   H2O [cytosol] + ATP [cytosol] + Gly-Tyr [extracellular] -> ADP [cytosol] + Phosphate [cytosol] + H+ [cytosol] + Gly-Tyr [cytosol]
   Genes: 1600_._19_._peg_._1053 or 1600_._19_._peg_._1051 or 1600_._19_._peg_._1054 or (1600_._19_._peg_._1048 or 1600_._19_._peg_._1050)

47. ATP phosphohydrolase (ferric-ion-transporting), EC 3.6.3.30, 7.2.2.e
   H2O [cytosol] + ATP [cytosol] + fe3 [extracellular] -> ADP [cytosol] + Phosphate [cytosol] + H+ [cytosol] + fe3 [cytosol]

48. Proton sodium antiport
   H+ [cytosol] + Na+ [extracellular] <-> H+ [extracellular] + Na+ [cytosol]
   Genes: 1600_._19_._peg_._1132 or 1600_._19_._peg_._1132

49. manganese transport in via proton symport, EC 2.A.55.-.-
   Mn2+ [extracellular] + H+ [extracellular] -> Mn2+ [cytosol] + H+ [cytosol]
   Genes: 1600_._19_._peg_._652

50. cobalt transport in/out via permease (no H+)
   Co2+ [cytosol] <-> Co2+ [extracellular]
   Genes: 1600_._19_._peg_._1237

51. arsenobetaine transport in via ABC system
   H2O [cytosol] + ATP [cytosol] + ARSENOBETAINE [extracellular] -> ADP [cytosol] + Phosphate [cytosol] + H+ [cytosol] + ARSENOBETAINE [cytosol]
   Genes: 1600_._19_._peg_._10 and 1600_._19_._peg_._10

52. L-methionine S-oxide transport via ABC system
   H2O [cytosol] + ATP [cytosol] + L-Methionine S-oxide [extracellular] -> ADP [cytosol] + Phosphate [cytosol] + H+ [cytosol] + L-Methionine S-oxide [cytosol]
   Genes: 1600_._19_._peg_._406 and 1600_._19_._peg_._408

53. Transport of a-ketoglutarate, extracellular, EC 2.A.1.6.-
   2-Oxoglutarate [extracellular] + H+ [extracellular] <-> 2-Oxoglutarate [cytosol] + H+ [cytosol]
   Genes: 1600_._19_._peg_._969

54. Mercury (Hg+2) ABC transporter
   H2O [cytosol] + ATP [cytosol] + Hg2+ [cytosol] -> ADP [cytosol] + Phosphate [cytosol] + H+ [cytosol] + Hg2+ [extracellular]
   Genes: 1600_._19_._peg_._670 or 1600_._19_._peg_._971 or 1600_._19_._peg_._973

55. oligopeptide-transporting ATPase, EC 3.6.3.23, 3.A.1.5.-
   H2O [cytosol] + ATP [cytosol] + Ala-Leu [extracellular] -> ADP [cytosol] + Phosphate [cytosol] + H+ [cytosol] + Ala-Leu [cytosol]
   Genes: 1600_._19_._peg_._1053 or 1600_._19_._peg_._1051 or 1600_._19_._peg_._1054 or (1600_._19_._peg_._1048 or 1600_._19_._peg_._1050)

56. oligopeptide-transporting ATPase, EC 3.6.3.23
   H2O [cytosol] + ATP [cytosol] + gly-asp-L [extracellular] -> ADP [cytosol] + Phosphate [cytosol] + H+ [cytosol] + gly-asp-L [cytosol]
   Genes: 1600_._19_._peg_._1053 or 1600_._19_._peg_._1051 or 1600_._19_._peg_._1054 or (1600_._19_._peg_._1048 or 1600_._19_._peg_._1050)

57. Hypoxanthine ion-coupled transport
   H+ [extracellular] + HYXN [extracellular] <-> H+ [cytosol] + HYXN [cytosol]
   Genes: 1600_._19_._peg_._293 or 1600_._19_._peg_._294

58. Crotono-betaine ABC transport
   H2O [cytosol] + ATP [cytosol] + crotonobetaine [extracellular] -> ADP [cytosol] + Phosphate [cytosol] + H+ [cytosol] + crotonobetaine [cytosol]
   Genes: 1600_._19_._peg_._10 and 1600_._19_._peg_._10

59. Dipeptide transport via ABC system (gly-pro-L), EC 3.A.1.5.-
   H2O [cytosol] + ATP [cytosol] + gly-pro-L [extracellular] -> ADP [cytosol] + Phosphate [cytosol] + H+ [cytosol] + gly-pro-L [cytosol]
   Genes: 1600_._19_._peg_._1053 or 1600_._19_._peg_._1051 or 1600_._19_._peg_._1054 or (1600_._19_._peg_._1048 or 1600_._19_._peg_._1050)

60. Gly-Leu ABC transporters, EC 3.A.1.5.-
   H2O [cytosol] + ATP [cytosol] + Gly-Leu [extracellular] -> ADP [cytosol] + Phosphate [cytosol] + H+ [cytosol] + Gly-Leu [cytosol]
   Genes: 1600_._19_._peg_._1053 or 1600_._19_._peg_._1051 or 1600_._19_._peg_._1054 or (1600_._19_._peg_._1048 or 1600_._19_._peg_._1050)

61. O2 transport via diffusion
   O2 [extracellular] <-> O2 [cytosol]

62. Dipeptide transport via ABC system (gly-glu)
   H2O [cytosol] + ATP [cytosol] + gly-glu-L [extracellular] -> ADP [cytosol] + Phosphate [cytosol] + H+ [cytosol] + gly-glu-L [cytosol]
   Genes: 1600_._19_._peg_._1053 or 1600_._19_._peg_._1051 or 1600_._19_._peg_._1054 or (1600_._19_._peg_._1048 or 1600_._19_._peg_._1050)

63. oligopeptide-transporting ATPase, EC 3.6.3.23, 3.A.1.5.-
   H2O [cytosol] + ATP [cytosol] + Ala-Gln [extracellular] -> ADP [cytosol] + Phosphate [cytosol] + H+ [cytosol] + Ala-Gln [cytosol]
   Genes: 1600_._19_._peg_._1053 or 1600_._19_._peg_._1051 or 1600_._19_._peg_._1054 or (1600_._19_._peg_._1048 or 1600_._19_._peg_._1050)

64. Uracil permease, EC 2.A.40.-.-
   H+ [extracellular] + Uracil [extracellular] <-> H+ [cytosol] + Uracil [cytosol]
   Genes: 1600_._19_._peg_._1035

65. ATP phosphohydrolase (polar-amino-acid-importing), EC 3.6.3.21, 7.4.2.1
   H2O [cytosol] + ATP [cytosol] + L-Glutamine [extracellular] -> ADP [cytosol] + Phosphate [cytosol] + L-Glutamine [cytosol] + H+ [cytosol]
   Genes: 1600_._19_._peg_._351

66. Dipeptide transport via ABC system (met-ala), EC 3.A.1.5.-
   H2O [cytosol] + ATP [cytosol] + met-L-ala-L [extracellular] -> ADP [cytosol] + Phosphate [cytosol] + H+ [cytosol] + met-L-ala-L [cytosol]
   Genes: 1600_._19_._peg_._1053 or 1600_._19_._peg_._1051 or 1600_._19_._peg_._1054 or (1600_._19_._peg_._1048 or 1600_._19_._peg_._1050)

67. Dipeptide transport via ABC system (gly-asn), EC 3.A.1.5.-
   H2O [cytosol] + ATP [cytosol] + gly-asn-L [extracellular] -> ADP [cytosol] + Phosphate [cytosol] + H+ [cytosol] + gly-asn-L [cytosol]
   Genes: 1600_._19_._peg_._1053 or 1600_._19_._peg_._1051 or 1600_._19_._peg_._1054 or (1600_._19_._peg_._1048 or 1600_._19_._peg_._1050)

68. Potassium uptake, EC 1.A.1.-.-
   K+ [extracellular] <-> K+ [cytosol]
   Genes: 1600_._19_._peg_._242

69. oligopeptide-transporting ATPase, EC 3.6.3.23, 3.A.1.5.-
   H2O [cytosol] + ATP [cytosol] + Ala-His [extracellular] -> ADP [cytosol] + Phosphate [cytosol] + H+ [cytosol] + Ala-His [cytosol]
   Genes: 1600_._19_._peg_._1053 or 1600_._19_._peg_._1051 or 1600_._19_._peg_._1054 or (1600_._19_._peg_._1048 or 1600_._19_._peg_._1050)

70. thiamine transport via ABC system, EC 7.6.2.p
   H2O [cytosol] + ATP [cytosol] + Thiamin [extracellular] -> ADP [cytosol] + Phosphate [cytosol] + H+ [cytosol] + Thiamin [cytosol]
   Genes: 1600_._19_._peg_._183 and 1600_._19_._peg_._184

71. CO2 transporter via diffusion
   CO2 [extracellular] <-> CO2 [cytosol]

72. Transport of thymidine, extracellular
   H+ [extracellular] + Thymidine [extracellular] -> H+ [cytosol] + Thymidine [cytosol]

73. ATP-dependent permease AUS1
   Lanosterol [extracellular] -> Lanosterol [cytosol]

74. sulfate transport in via proton symport, EC 2.A.53.-.-
   Sulfate [extracellular] + H+ [extracellular] -> Sulfate [cytosol] + H+ [cytosol]

75. Heme transport via ABC system
   H2O [cytosol] + ATP [cytosol] + Heme [extracellular] -> ADP [cytosol] + Phosphate [cytosol] + Heme [cytosol] + H+ [cytosol]

76. ARGt2
   L-Arginine [extracellular] + H+ [extracellular] -> L-Arginine [cytosol] + H+ [cytosol]

77. calcium transport in/out via proton antiporter, EC 2.A.19.-.-
   Ca2+ [extracellular] + H+ [cytosol] -> Ca2+ [cytosol] + H+ [extracellular]

78. folate transport via proton simport
   H+ [extracellular] + Folate [extracellular] -> H+ [cytosol] + Folate [cytosol]

79. spermidine transport via ABC system, EC 3.6.3.31
   H2O [cytosol] + ATP [cytosol] + Spermidine [extracellular] -> ADP [cytosol] + Phosphate [cytosol] + H+ [cytosol] + Spermidine [cytosol]

80. Transport of putrescine, extracellular
   H+ [extracellular] + Putrescine [extracellular] -> H+ [cytosol] + Putrescine [cytosol]

81. L-valine transport in via proton symport
   H+ [extracellular] + L-Valine [extracellular] -> H+ [cytosol] + L-Valine [cytosol]

82. M-diaminopimelic acid ABC transport, EC 7.4.2.-
   H2O [cytosol] + ATP [cytosol] + meso-2,6-Diaminopimelate [extracellular] -> ADP [cytosol] + Phosphate [cytosol] + H+ [cytosol] + meso-2,6-Diaminopimelate [cytosol]

83. dTTP reversible uniport
   TTP [extracellular] -> TTP [cytosol]

84. Nucleoside transport (GTP)
   GTP [extracellular] -> GTP [cytosol]

85. Branched chain amino acid:H+ symporter (Isoleucine)
   H+ [extracellular] + L-Isoleucine [extracellular] -> H+ [cytosol] + L-Isoleucine [cytosol]

86. Dinucleoside transport (dGTP)
   dGTP [extracellular] -> dGTP [cytosol]

87. Menaquinone transport
   Menaquinone 7 [extracellular] -> Menaquinone 7 [cytosol]

88. NADP transporter
   NADP [extracellular] -> NADP [cytosol]

89. ADNt2r
   H+ [extracellular] + Adenosine [extracellular] -> H+ [cytosol] + Adenosine [cytosol]

90. Transport of deoxyadenosine, extracellular
   H+ [extracellular] + Deoxyadenosine [extracellular] -> H+ [cytosol] + Deoxyadenosine [cytosol]

91. CoA transporter
   CoA [extracellular] -> CoA [cytosol]

92. L-tryptophan transport in via proton symport, EC 2.A.3.1.-
   L-Tryptophan [extracellular] + H+ [extracellular] -> L-Tryptophan [cytosol] + H+ [cytosol]

93. chlorideion transport out via diffusion
   Cl- [extracellular] -> Cl- [cytosol]

94. L-lysine reversible transport via proton symport
   L-Lysine [extracellular] + H+ [extracellular] -> L-Lysine [cytosol] + H+ [cytosol]

95. Octadecanoate transport via proton symport
   H+ [extracellular] + ocdca [extracellular] -> H+ [cytosol] + ocdca [cytosol]

96. Copper transport via ABC system
   H2O [cytosol] + ATP [cytosol] + Cu2+ [extracellular] -> ADP [cytosol] + Phosphate [cytosol] + Cu2+ [cytosol] + H+ [cytosol]
   Genes: 1600_._19_._peg_._670 or 1600_._19_._peg_._971 or 1600_._19_._peg_._973

97. Copper-transporting ATPase, EC 3.6.3.-, 3.6.3.4, 3.A.3.-.-
   H2O [cytosol] + ATP [cytosol] + Cu2+ [cytosol] -> ADP [cytosol] + Phosphate [cytosol] + Cu2+ [extracellular] + H+ [cytosol]
   Genes: 1600_._19_._peg_._670 or 1600_._19_._peg_._971 or 1600_._19_._peg_._973

98. Mg2+-importing ATPase, EC 3.6.3.2, 7.2.2.m
   H2O [cytosol] + ATP [cytosol] + Mg [extracellular] -> ADP [cytosol] + Phosphate [cytosol] + H+ [cytosol] + Mg [cytosol]

99. magnesium transport in/out via permease (no H+), EC 1.A.35.-.-
   Mg [cytosol] <-> Mg [extracellular]
   Genes: 1600_._19_._peg_._1237